MetaCyc:L-valine degradation I in an organism or community that the file does not name
Subsystem of Model Exported from COBRA Toolbox (emilpaulitz/PCM), a genome-scale metabolic model of an organism or community that the file does not name. It holds 5 reactions and 1 gene.

reaction | equation | compartment | EC | gene rule | PMID
R01214: L-Valine:2-oxoglutarate aminotransferase | alpha-Ketoglutarate, 2-Oxoglutarate + L-Valine => Glutamate + 3-Methyl-2-oxobutanoate | chloroplast | 2.6.1.42 | ATBay_0_3G45600 | -
R01214_REV: L-Valine:2-oxoglutarate aminotransferase (reversible) | Glutamate + 3-Methyl-2-oxobutanoate => alpha-Ketoglutarate, 2-Oxoglutarate + L-Valine | chloroplast | 2.6.1.42 | ATBay_0_3G45600 | -
R04224: (S)-3-hydroxyisobutyryl-CoA hydro-lyase | H2O, water + 2-Methylprop-2-enoyl-CoA => (S)-3-Hydroxyisobutyryl-CoA | chloroplast | - | - | -
R04224_REV: (S)-3-hydroxyisobutyryl-CoA hydro-lyase (reversible) | (S)-3-Hydroxyisobutyryl-CoA => H2O, water + 2-Methylprop-2-enoyl-CoA | chloroplast | - | - | -
R05064: (S)-3-hydroxyisobutyryl-CoA hydrolase | H2O, water + (S)-3-Hydroxyisobutyryl-CoA => 4 H+, proton + (S)-3-Hydroxyisobutyrate + CoA | chloroplast | - | - | -